A KEGG organism pathway
Organism: Salmonella enterica subsp. enterica serovar Typhimurium DT2 (Prokaryotes > Bacteria > Enterobacteria > Salmonella) (part 2 of 2)
The steps and any description are KEGG's general ones. This genome's genes are matched to them by orthology.

[Further reactions]
2-Oxoglutarate <=> Succinyl-CoA. 2-Oxoglutarate + CoA + NAD+ <=> Succinyl-CoA + CO2 + NADH + H+ (R08549, EC 1.2.1.105). Catalysed by 2-oxoglutarate dehydrogenase E1 component: sucA (STMDT2_07191); dihydrolipoyl dehydrogenase: lpdA; 2-oxoglutarate dehydrogenase E2 component (dihydrolipoamide succinyltransferase): sucB (STMDT2_07201).
4-Aminobutanoate <=> Succinate semialdehyde. 4-Aminobutanoate + 2-Oxoglutarate <=> Succinate semialdehyde + L-Glutamate (R01648, EC 2.6.1.19). Catalysed by 4-aminobutyrate aminotransferase / (S)-3-amino-2-methylpropionate transaminase / 5-aminovalerate transaminase: gabT.
L-Glutamate <=> L-Glutamyl-tRNA(Glu). tRNA(Glu) + L-Glutamate + ATP <=> L-Glutamyl-tRNA(Glu) + Diphosphate + AMP (R05578, EC 6.1.1.17). Catalysed by glutamyl-tRNA synthetase: gltX (STMDT2_23811).
L-Glutamyl-tRNA(Glu) <=> (S)-4-Amino-5-oxopentanoate. L-Glutamyl-tRNA(Glu) + NADPH + H+ <=> (S)-4-Amino-5-oxopentanoate + tRNA(Glu) + NADP+ (R04109, EC 1.2.1.70). Catalysed by glutamyl-tRNA reductase: hemA (STMDT2_16971).
(S)-4-Amino-5-oxopentanoate <=> 5-Aminolevulinate. 5-Aminolevulinate <=> (S)-4-Amino-5-oxopentanoate (R02272, EC 5.4.3.8). Catalysed by glutamate-1-semialdehyde 2,1-aminomutase: hemL (STMDT2_02041).
5-Aminolevulinate <=> Porphobilinogen. 2 5-Aminolevulinate <=> Porphobilinogen + 2 H2O (R00036, EC 4.2.1.24). Catalysed by porphobilinogen synthase: hemB (STMDT2_03681).
Porphobilinogen <=> Hydroxymethylbilane. 4 Porphobilinogen + H2O <=> Hydroxymethylbilane + 4 Ammonia (R00084, EC 2.5.1.61). Catalysed by hydroxymethylbilane synthase: hemC (STMDT2_38051).
Hydroxymethylbilane <=> Uroporphyrinogen III. Hydroxymethylbilane <=> Uroporphyrinogen III + H2O (R03165, EC 4.2.1.75). Catalysed by uroporphyrinogen-III synthase: hemD (STMDT2_38041).
Uroporphyrinogen III <=> Precorrin 2. 2 S-Adenosyl-L-methionine + Uroporphyrinogen III <=> 2 S-Adenosyl-L-homocysteine + Precorrin 2 (R03194, EC 2.1.1.107). Catalysed by uroporphyrin-III C-methyltransferase / precorrin-2 dehydrogenase / sirohydrochlorin ferrochelatase: cysG (STMDT2_33641); uroporphyrin-III C-methyltransferase: hemX (STMDT2_38031).
Precorrin 2 <=> Sirohydrochlorin. Precorrin 2 + NAD+ <=> Sirohydrochlorin + NADH + H+ (R03947, EC 1.3.1.76). Catalysed by uroporphyrin-III C-methyltransferase / precorrin-2 dehydrogenase / sirohydrochlorin ferrochelatase: cysG.
Isocitrate <=> Glyoxylate. Isocitrate <=> Succinate + Glyoxylate (R00479, EC 4.1.3.1). Catalysed by isocitrate/methylisocitrate lyase: aceA.
3-Phospho-D-glycerate <=> 3-Phosphonooxypyruvate. 3-Phospho-D-glycerate + NAD+ <=> 3-Phosphonooxypyruvate + NADH + H+ (R01513, EC 1.1.1.95). Catalysed by D-3-phosphoglycerate dehydrogenase / 2-oxoglutarate reductase: serA (STMDT2_29581).
Glycerone phosphate <=> Methylglyoxal. Glycerone phosphate <=> Methylglyoxal + Orthophosphate (R01016, EC 4.2.3.3). Catalysed by methylglyoxal synthase: mgsA (STMDT2_10131).
D-Ribose 5-phosphate <=> 5-Phospho-alpha-D-ribose 1-diphosphate. ATP + D-Ribose 5-phosphate <=> AMP + 5-Phospho-alpha-D-ribose 1-diphosphate (R01049, EC 2.7.6.1). Catalysed by ribose-phosphate pyrophosphokinase: prs (STMDT2_17001).
Glutaconyl-1-CoA <=> Crotonoyl-CoA. Glutaconyl-1-CoA <=> Crotonoyl-CoA + CO2 (R03028, EC 1.3.8.6, 7.2.4.5). Catalysed by carboxybiotin decarboxylase: oadB2 (STMDT2_07461), STMDT2_32431.
L-Serine <=> O-Acetyl-L-serine. L-Serine + Acetyl-CoA <=> O-Acetyl-L-serine + CoA (R00586, EC 2.3.1.30). Catalysed by serine O-acetyltransferase: cysE (STMDT2_35841).
Hydrogen sulfide + O-Acetyl-L-serine <=> Acetate + L-Cysteine. O-Acetyl-L-serine + Hydrogen sulfide <=> L-Cysteine + Acetate (R00897, EC 2.5.1.47). Catalysed by cysteine synthase: cysK (STMDT2_23931).
L-Serine <=> 5,10-Methylenetetrahydromethanopterin. L-Serine + 5,6,7,8-Tetrahydromethanopterin <=> 5,10-Methylenetetrahydromethanopterin + Glycine + H2O (R09099, EC 2.1.2.1). Catalysed by glycine hydroxymethyltransferase: glyA.
2-Phospho-D-glycerate <=> 3-Phospho-D-glycerate (R01518, EC 5.4.2.11, 5.4.2.12). Catalysed by 2,3-bisphosphoglycerate-dependent phosphoglycerate mutase: gpmA (STMDT2_07501); 2,3-bisphosphoglycerate-independent phosphoglycerate mutase: STMDT2_35891; 2,3-bisphosphoglycerate-dependent phosphoglycerate mutase: gpmB (STMDT2_44291).
alpha-D-Glucose 6-phosphate <=> beta-D-Fructose 6-phosphate (R02740, EC 5.3.1.9). Catalysed by glucose-6-phosphate isomerase: pgi; glucose-6-phosphate isomerase, archaeal: STMDT2_26631.
4-Maleylacetoacetate <=> 4-Fumarylacetoacetate (R03181, EC 5.2.1.2). Catalysed by maleylacetoacetate isomerase: STMDT2_21531.
2,5-Dihydroxybenzoate <=> Maleylpyruvate. 2,5-Dihydroxybenzoate + Oxygen <=> Maleylpyruvate (R02656, EC 1.13.11.4). Catalysed by gentisate 1,2-dioxygenase: STMDT2_21551.
3-Fumarylpyruvate <=> Fumarate + Pyruvate. 3-Fumarylpyruvate + H2O <=> Fumarate + Pyruvate (R01085, EC 3.7.1.20). Catalysed by fumarylpyruvate hydrolase: STMDT2_21541.
4-Hydroxybenzoate <=> Phenol. 4-Hydroxybenzoate <=> Phenol + CO2 (R01238, EC 4.1.1.61). Catalysed by vanillate/4-hydroxybenzoate decarboxylase subunit C: STMDT2_28221; flavin prenyltransferase: ubiX (STMDT2_23251), STMDT2_28211; vanillate/4-hydroxybenzoate decarboxylase subunit D: STMDT2_28231.
Formate <=> CO2. Formate + NAD+ <=> H+ + CO2 + NADH (R00519, EC 1.17.1.9). Catalysed by formate dehydrogenase major subunit: STMDT2_38981, STMDT2_38991; formate dehydrogenase iron-sulfur subunit: fdoH (STMDT2_38971); formate dehydrogenase subunit gamma: fdoI (STMDT2_38961).
3-Hydroxybenzoate <=> 2,5-Dihydroxybenzoate. 3-Hydroxybenzoate + Oxygen + NADH + H+ <=> 2,5-Dihydroxybenzoate + NAD+ + H2O (R02589, EC 1.14.13.24). Catalysed by 3-hydroxybenzoate 6-monooxygenase: STMDT2_21521.
S-(Hydroxymethyl)glutathione <=> S-Formylglutathione. S-(Hydroxymethyl)glutathione + NAD+ <=> S-Formylglutathione + NADH + H+ (R06983, EC 1.1.1.284). Catalysed by S-(hydroxymethyl)glutathione dehydrogenase / alcohol dehydrogenase: adhC (STMDT2_15501).
S-Formylglutathione <=> Formate. S-Formylglutathione + H2O <=> Formate + Glutathione (R00527, EC 3.1.2.12). Catalysed by S-formylglutathione hydrolase: yeiG (STMDT2_21711).
D-Gluconic acid <=> 6-Phospho-D-gluconate. ATP + D-Gluconic acid <=> ADP + 6-Phospho-D-gluconate (R01737, EC 2.7.1.12). Catalysed by gluconokinase: gntK (STMDT2_34281), idnK (STMDT2_43311).
D-Gluconic acid <=> 2-Keto-D-gluconic acid. D-Gluconic acid + NADP+ <=> 2-Keto-D-gluconic acid + NADPH + H+ (R01739, EC 1.1.1.215). Catalysed by glyoxylate/hydroxypyruvate/2-ketogluconate reductase: yiaE.
2-Dehydro-3-deoxy-D-gluconate <=> (4S)-4,6-Dihydroxy-2,5-dioxohexanoate. 2-Dehydro-3-deoxy-D-gluconate + NAD+ <=> (4S)-4,6-Dihydroxy-2,5-dioxohexanoate + NADH + H+ (R01542, EC 1.1.1.127). Catalysed by 2-dehydro-3-deoxy-D-gluconate 5-dehydrogenase: kduD (STMDT2_29161).
L-Aspartate 4-semialdehyde <=> (2S,4S)-4-Hydroxy-2,3,4,5-tetrahydrodipicolinate. L-Aspartate 4-semialdehyde + Pyruvate <=> (2S,4S)-4-Hydroxy-2,3,4,5-tetrahydrodipicolinate + H2O (R10147, EC 4.3.3.7). Catalysed by 4-hydroxy-tetrahydrodipicolinate synthase: dapA (STMDT2_24521).
2-Oxohept-3-enedioate <=> 2,4-Dihydroxyhept-2-enedioate. 2-Oxohept-3-enedioate + H2O <=> 2,4-Dihydroxyhept-2-enedioate (R04132, EC 4.2.1.-). Catalysed by 2-oxo-hept-3-ene-1,7-dioate hydratase: hpcG (STMDT2_10411).
3-Hydroxypimeloyl-CoA <=> 3-Oxopimeloyl-CoA. 3-Hydroxypimeloyl-CoA + NAD+ <=> 3-Oxopimeloyl-CoA + NADH + H+ (R05305, EC 1.1.1.35). Catalysed by 3-hydroxyacyl-CoA dehydrogenase / enoyl-CoA hydratase / 3-hydroxybutyryl-CoA epimerase: STMDT2_23571; 3-hydroxyacyl-CoA dehydrogenase / enoyl-CoA hydratase / 3-hydroxybutyryl-CoA epimerase / enoyl-CoA isomerase: fadB.
3-Oxopimeloyl-CoA <=> Glutaryl-CoA. 3-Oxopimeloyl-CoA + CoA <=> Glutaryl-CoA + Acetyl-CoA (R05586, EC 2.3.1.16). Catalysed by acetyl-CoA acyltransferase: STMDT2_23581, fadA.
5-Hydroxyisourate <=> 5-Hydroxy-2-oxo-4-ureido-2,5-dihydro-1H-imidazole-5-carboxylate. 5-Hydroxyisourate + H2O <=> 5-Hydroxy-2-oxo-4-ureido-2,5-dihydro-1H-imidazole-5-carboxylate (R06601, EC 3.5.2.17). Catalysed by 5-hydroxyisourate hydrolase: STMDT2_10331.
(S)-Allantoin <=> Allantoate. (S)-Allantoin + H2O <=> Allantoate (R02425, EC 3.5.2.5). Catalysed by allantoinase: allB (STMDT2_05181).
Ammonia <=> L-Glutamine. ATP + L-Glutamate + Ammonia <=> ADP + Orthophosphate + L-Glutamine (R00253, EC 6.3.1.2). Catalysed by glutamine synthetase: glnA (STMDT2_38681).
(S)-Ureidoglycolate <=> Oxalureate. (S)-Ureidoglycolate + NAD+ <=> Oxalureate + NADH + H+ (R02935, EC 1.1.1.350). Catalysed by ureidoglycolate dehydrogenase (NAD+): allD (STMDT2_05231).
(S)-Ureidoglycolate <=> Oxalureate. (S)-Ureidoglycolate + NADP+ <=> Oxalureate + NADPH + H+ (R02936, EC 1.1.1.154). Catalysed by ureidoglycolate dehydrogenase (NAD+): allD.
Allantoate <=> (S)-Ureidoglycine. Allantoate + H2O <=> (S)-Ureidoglycine + Ammonia + CO2 (R02423, EC 3.5.3.9). Catalysed by allantoate deiminase: allC (STMDT2_05221).
(S)-Ureidoglycine <=> (S)-Ureidoglycolate. (S)-Ureidoglycine + H2O <=> (S)-Ureidoglycolate + Ammonia (R05554, EC 3.5.3.26). Catalysed by (S)-ureidoglycine aminohydrolase: STMDT2_05211.
Dimethyl sulfide <=> Dimethyl sulfoxide. Dimethyl sulfide + Menaquinone + H2O <=> Dimethyl sulfoxide + Menaquinol (R09501, EC 1.8.5.3). Catalysed by anaerobic dimethyl sulfoxide reductase subunit A: dmsA (STMDT2_09011), STMDT2_41561; anaerobic dimethyl sulfoxide reductase subunit B: dmsB (STMDT2_09021), STMDT2_14241, dmsB (STMDT2_41571); anaerobic dimethyl sulfoxide reductase subunit C: dmsC (STMDT2_09031), dmsC (STMDT2_41581).
3'-Phosphoadenylyl sulfate <=> Adenylyl sulfate. 3'-Phosphoadenylyl sulfate + H2O <=> Adenylyl sulfate + Orthophosphate (R00508, EC 3.1.3.7). Catalysed by 3'(2'), 5'-bisphosphate nucleotidase: cysQ (STMDT2_42521).
O-Succinyl-L-homoserine + Hydrogen sulfide <=> L-Homocysteine + Succinate (R01288, EC 2.5.1.48). Catalysed by cystathionine gamma-synthase: metB (STMDT2_39631).
Hydrogen sulfide <=> Sulfite. Sulfite + 3 NADH + 3 H+ <=> Hydrogen sulfide + 3 NAD+ + 3 H2O (R10146). Catalysed by anaerobic sulfite reductase subunit C: asrC; anaerobic sulfite reductase subunit A: asrA; anaerobic sulfite reductase subunit B: asrB.
Thiosulfate <=> Sulfite. Thiosulfate + Cyanide ion <=> Sulfite + Thiocyanate (R01931, EC 2.8.1.1). Catalysed by thiosulfate/3-mercaptopyruvate sulfurtransferase: sseA (STMDT2_24941); thiosulfate sulfurtransferase: glpE (STMDT2_34121); thiosulfate sulfurtransferase: pspE (STMDT2_16091).
Thiosulfate <=> Hydrogen sulfide. Thiosulfate + Menaquinol <=> Sulfite + Hydrogen sulfide + Menaquinone (R10149, EC 1.8.5.5). Catalysed by thiosulfate reductase / polysulfide reductase chain A: phsA (STMDT2_20381); thiosulfate reductase electron transport protein: phsB (STMDT2_20371); thiosulfate reductase cytochrome b subunit: phsC (STMDT2_20361).
Thiosulfate <=> Tetrathionate. Tetrathionate + 2 e- <=> 2 Thiosulfate (R10150). Catalysed by tetrathionate reductase subunit A: ttrA (STMDT2_13151); tetrathionate reductase subunit B: ttrB (STMDT2_13171); tetrathionate reductase subunit C: ttrC (STMDT2_13161).
Carbamoyl phosphate <=> Ammonia + CO2. ATP + Ammonia + HCO3- <=> ADP + Carbamoyl phosphate + H2O (R00150, EC 2.7.2.2). Catalysed by carbamate kinase: arcC (STMDT2_05271), STMDT2_43121.
D-Glucose 1-phosphate <=> UDP-glucose. UTP + D-Glucose 1-phosphate <=> Diphosphate + UDP-glucose (R00289, EC 2.7.7.9). Catalysed by UTP--glucose-1-phosphate uridylyltransferase: galU (STMDT2_16761), galF (STMDT2_20721).
UDP-glucose <=> UDP-glucuronate. UDP-glucose + H2O + 2 NAD+ <=> UDP-glucuronate + 2 NADH + 2 H+ (R00286, EC 1.1.1.22). Catalysed by UDPglucose 6-dehydrogenase: udg (STMDT2_20541).
O-Phospho-L-serine <=> L-Serine. O-Phospho-L-serine + H2O <=> L-Serine + Orthophosphate (R00582, EC 3.1.3.3). Catalysed by phosphoserine phosphatase: serB (STMDT2_44221).
(R)-Lactate <=> Pyruvate. (R)-Lactate + NAD+ <=> Pyruvate + NADH + H+ (R00704, EC 1.1.1.28). Catalysed by D-lactate dehydrogenase (quinone): dld (STMDT2_21421); D-lactate dehydrogenase: ldhA (STMDT2_15701).
Ethanol <=> Acetaldehyde. Ethanol + NADP+ <=> Acetaldehyde + NADPH + H+ (R00746, EC 1.1.1.2). Catalysed by alcohol/geraniol dehydrogenase (NADP+): STMDT2_43321.
Ethanol <=> Acetaldehyde. Ethanol + NAD+ <=> Acetaldehyde + NADH + H+ (R00754, EC 1.1.1.1). Catalysed by alcohol dehydrogenase: STMDT2_39071; S-(hydroxymethyl)glutathione dehydrogenase / alcohol dehydrogenase: adhC; alcohol dehydrogenase: eutG (STMDT2_24241); acetaldehyde dehydrogenase / alcohol dehydrogenase: adh; alcohol dehydrogenase, propanol-preferring: adhP (STMDT2_14901).
D-Fructose 1-phosphate <=> Glycerone phosphate. D-Fructose 1-phosphate <=> Glycerone phosphate + D-Glyceraldehyde (R02568, EC 4.1.2.13). Catalysed by fructose-bisphosphate aldolase, class II: fba; fructose-bisphosphate aldolase, class I: fbaB.
D-Glucose 1-phosphate <=> alpha-D-Glucose. D-Glucose 1-phosphate + H2O <=> alpha-D-Glucose + Orthophosphate (R00947, EC 3.1.3.10). Catalysed by glucose-1-phosphatase: agp (STMDT2_10531); glucose-1-phosphatase: yihX (STMDT2_38861).
alpha-D-Glucose <=> beta-D-Glucose (R01602, EC 5.1.3.3). Catalysed by aldose 1-epimerase: galM (STMDT2_07511), yihR (STMDT2_38801).
beta-D-Glucose <=> beta-D-Glucose 6-phosphate. ATP + beta-D-Glucose <=> ADP + beta-D-Glucose 6-phosphate (R01600, EC 2.7.1.2). Catalysed by glucokinase: glk (STMDT2_23711).
alpha-D-Glucose <=> alpha-D-Glucose 6-phosphate. ATP + alpha-D-Glucose <=> ADP + alpha-D-Glucose 6-phosphate (R01786, EC 2.7.1.2). Catalysed by glucokinase: glk.
D-Glucose 1-phosphate <=> alpha-D-Glucose 6-phosphate (R00959, EC 5.4.2.2). Catalysed by phosphoglucomutase: pgm (STMDT2_06821).
Butanal <=> Butanoyl-CoA. Butanal + CoA + NAD+ <=> Butanoyl-CoA + NADH + H+ (R01172, EC 1.2.1.10). Catalysed by acetaldehyde dehydrogenase / alcohol dehydrogenase: adh.
myo-Inositol <=> 2,4,6/3,5-Pentahydroxycyclohexanone. myo-Inositol + NAD+ <=> 2,4,6/3,5-Pentahydroxycyclohexanone + NADH + H+ (R01183, EC 1.1.1.18). Catalysed by myo-inositol 2-dehydrogenase / D-chiro-inositol 1-dehydrogenase: STMDT2_42721, STMDT2_42781.
2,4,6/3,5-Pentahydroxycyclohexanone <=> 3D-3,5/4-Trihydroxycyclohexane-1,2-dione. 2,4,6/3,5-Pentahydroxycyclohexanone <=> 3D-3,5/4-Trihydroxycyclohexane-1,2-dione + H2O (R02782, EC 4.2.1.44). Catalysed by inosose dehydratase: STMDT2_42711.
3D-3,5/4-Trihydroxycyclohexane-1,2-dione <=> 5-Deoxy-D-glucuronate. 3D-3,5/4-Trihydroxycyclohexane-1,2-dione + H2O <=> 5-Deoxy-D-glucuronate (R08603, EC 3.7.1.22). Catalysed by 3D-(3,5/4)-trihydroxycyclohexane-1,2-dione acylhydrolase (decyclizing): STMDT2_42771.
5-Deoxy-D-glucuronate <=> 2-Deoxy-5-keto-D-gluconic acid (R08503, EC 5.3.1.30). Catalysed by 5-deoxy-glucuronate isomerase: STMDT2_42681.
2-Deoxy-5-keto-D-gluconic acid <=> 2-Deoxy-5-keto-D-gluconic acid 6-phosphate. 2-Deoxy-5-keto-D-gluconic acid + ATP <=> 2-Deoxy-5-keto-D-gluconic acid 6-phosphate + ADP (R05661, EC 2.7.1.92). Catalysed by 5-dehydro-2-deoxygluconokinase: STMDT2_42761.
Benzoyl phosphate <=> Benzoate. Benzoyl phosphate + H2O <=> Benzoate + Orthophosphate (R01421, EC 3.6.1.7). Catalysed by acylphosphatase: STMDT2_10201.
D-Glucuronate <=> D-Fructuronate (R01482, EC 5.3.1.12). Catalysed by glucuronate isomerase: uxaC.
Pyridoxamine <=> Pyridoxal. Pyridoxamine + H2O + Oxygen <=> Pyridoxal + Ammonia + Hydrogen peroxide (R01710, EC 1.4.3.5). Catalysed by pyridoxamine 5'-phosphate oxidase: pdxH (STMDT2_13781).
Pyridoxine <=> Pyridoxal. Pyridoxine + Oxygen <=> Pyridoxal + Hydrogen peroxide (R01711, EC 1.4.3.5). Catalysed by pyridoxamine 5'-phosphate oxidase: pdxH.
L-Homoserine <=> O-Phospho-L-homoserine. ATP + L-Homoserine <=> ADP + O-Phospho-L-homoserine (R01771, EC 2.7.1.39). Catalysed by homoserine kinase: thrB (STMDT2_00031).
O-Phospho-L-homoserine <=> L-Threonine. O-Phospho-L-homoserine + H2O <=> L-Threonine + Orthophosphate (R01466, EC 4.2.3.1). Catalysed by threonine synthase: thrC (STMDT2_00041).
L-Homoserine <=> L-Aspartate 4-semialdehyde. L-Homoserine + NAD+ <=> L-Aspartate 4-semialdehyde + NADH + H+ (R01773, EC 1.1.1.3). Catalysed by bifunctional aspartokinase / homoserine dehydrogenase 1: thrA; bifunctional aspartokinase / homoserine dehydrogenase 2: metL.
L-Homoserine <=> L-Aspartate 4-semialdehyde. L-Homoserine + NADP+ <=> L-Aspartate 4-semialdehyde + NADPH + H+ (R01775, EC 1.1.1.3). Catalysed by bifunctional aspartokinase / homoserine dehydrogenase 1: thrA; bifunctional aspartokinase / homoserine dehydrogenase 2: metL.
L-Homoserine <=> O-Succinyl-L-homoserine. Succinyl-CoA + L-Homoserine <=> CoA + O-Succinyl-L-homoserine (R01777, EC 2.3.1.46). Catalysed by homoserine O-succinyltransferase/O-acetyltransferase: metA (STMDT2_40311).
Pectin <=> Pectate. Pectin + n H2O <=> n Methanol + Pectate (R02362, EC 3.1.1.11). Catalysed by pectinesterase: ybhC (STMDT2_07641).
L-Rhamnose <=> L-Rhamnulose (R02437, EC 5.3.1.14). Catalysed by L-rhamnose isomerase: rhaA (STMDT2_39091).
L-Rhamnulose <=> L-Rhamnulose 1-phosphate. ATP + L-Rhamnulose <=> ADP + L-Rhamnulose 1-phosphate (R03014, EC 2.7.1.5). Catalysed by rhamnulokinase: rhaB (STMDT2_39101).
L-Rhamnulose 1-phosphate <=> (S)-Lactaldehyde + Glycerone phosphate. L-Rhamnulose 1-phosphate <=> Glycerone phosphate + (S)-Lactaldehyde (R02263, EC 4.1.2.19). Catalysed by rhamnulose-1-phosphate aldolase: rhaD (STMDT2_39081).
L-Rhamnonate <=> 2-Dehydro-3-deoxy-L-rhamnonate. L-Rhamnonate <=> 2-Dehydro-3-deoxy-L-rhamnonate + H2O (R03774, EC 4.2.1.90). Catalysed by L-rhamnonate dehydratase: STMDT2_22601.
2-Dehydro-3-deoxy-L-rhamnonate <=> (S)-Lactaldehyde. 2-Dehydro-3-deoxy-L-rhamnonate <=> (S)-Lactaldehyde + Pyruvate (R02261, EC 4.1.2.53). Catalysed by 2-dehydro-3-deoxy-L-rhamnonate aldolase: STMDT2_22581.
D-Mannonate <=> D-Fructuronate. D-Mannonate + NAD+ <=> D-Fructuronate + NADH + H+ (R02454, EC 1.1.1.57). Catalysed by fructuronate reductase: STMDT2_14351, uxuB (STMDT2_30301).
Trimethylamine N-oxide <=> Trimethylamine. Trimethylamine + 2 Ferricytochrome c + H2O <=> Trimethylamine N-oxide + 2 Ferrocytochrome c + 2 H+ (R02560, EC 1.7.2.3). Catalysed by trimethylamine-N-oxide reductase (cytochrome c): torA (STMDT2_37011).
4-Hydroxyphenylacetate <=> 3,4-Dihydroxyphenylacetate. 4-Hydroxyphenylacetate + Oxygen + NADH + H+ <=> 3,4-Dihydroxyphenylacetate + NAD+ + H2O (R02698, EC 1.14.14.9). Catalysed by 4-hydroxyphenylacetate 3-monooxygenase: hpaB (STMDT2_10351); flavin reductase (NADH): hpaC (STMDT2_10341).
N-Succinyl-LL-2,6-diaminoheptanedioate <=> LL-2,6-Diaminoheptanedioate. N-Succinyl-LL-2,6-diaminoheptanedioate + H2O <=> Succinate + LL-2,6-Diaminoheptanedioate (R02734, EC 3.5.1.18). Catalysed by succinyl-diaminopimelate desuccinylase: dapE (STMDT2_24461).
LL-2,6-Diaminoheptanedioate <=> meso-2,6-Diaminoheptanedioate (R02735, EC 5.1.1.7). Catalysed by diaminopimelate epimerase: dapF (STMDT2_38151).
meso-2,6-Diaminoheptanedioate <=> L-Lysine. meso-2,6-Diaminoheptanedioate <=> L-Lysine + CO2 (R00451, EC 4.1.1.20). Catalysed by diaminopimelate decarboxylase: lysA (STMDT2_29121).
Oxamate + Carbamoyl phosphate <=> Oxalureate. Carbamoyl phosphate + Oxamate <=> Orthophosphate + Oxalureate (R02937, EC 2.1.3.5). Catalysed by oxamate carbamoyltransferase subunit AllF: fdrA (STMDT2_05241).
L-Fucose <=> L-Fuculose (R03163, EC 5.3.1.25, 5.3.1.3). Catalysed by L-fucose/D-arabinose isomerase: fucI (STMDT2_28771).
L-Fuculose <=> L-Fuculose 1-phosphate. ATP + L-Fuculose <=> ADP + L-Fuculose 1-phosphate (R03241, EC 2.7.1.51). Catalysed by L-fuculokinase: fucK (STMDT2_28781).
L-Fuculose 1-phosphate <=> (S)-Lactaldehyde + Glycerone phosphate. L-Fuculose 1-phosphate <=> Glycerone phosphate + (S)-Lactaldehyde (R02262, EC 4.1.2.17). Catalysed by L-fuculose-phosphate aldolase: fucA (STMDT2_28751).
D-Fructose <=> D-Fructose 1-phosphate. Protein N(pi)-phospho-L-histidine + D-Fructose <=> Protein histidine + D-Fructose 1-phosphate (R03232, EC 2.7.1.202). Catalysed by fructose PTS system EIIBC or EIIC component: fruA (STMDT2_21811), STMDT2_31481, STMDT2_37381.
Geraniol <=> Geranial. Geraniol + NADP+ <=> Geranial + NADPH + H+ (R03581, EC 1.1.1.183). Catalysed by alcohol/geraniol dehydrogenase (NADP+): STMDT2_43321.
7-Methyl-3-oxo-6-octenoyl-CoA <=> 5-Methylhex-4-enoyl-CoA + Acetyl-CoA. 7-Methyl-3-oxo-6-octenoyl-CoA + CoA <=> 5-Methylhex-4-enoyl-CoA + Acetyl-CoA (R08091, EC 2.3.1.16). Catalysed by acetyl-CoA acyltransferase: STMDT2_23581, fadA.
(2E)-5-Methylhexa-2,4-dienoyl-CoA <=> 3-Hydroxy-5-methylhex-4-enoyl-CoA. (2E)-5-Methylhexa-2,4-dienoyl-CoA + H2O <=> 3-Hydroxy-5-methylhex-4-enoyl-CoA (R08093, EC 4.2.1.17). Catalysed by 3-hydroxyacyl-CoA dehydrogenase / enoyl-CoA hydratase / 3-hydroxybutyryl-CoA epimerase: STMDT2_23571; 3-hydroxyacyl-CoA dehydrogenase / enoyl-CoA hydratase / 3-hydroxybutyryl-CoA epimerase / enoyl-CoA isomerase: fadB.
3-Hydroxy-5-methylhex-4-enoyl-CoA <=> 5-Methyl-3-oxo-4-hexenoyl-CoA. 3-Hydroxy-5-methylhex-4-enoyl-CoA + NAD+ <=> 5-Methyl-3-oxo-4-hexenoyl-CoA + NADH + H+ (R08094, EC 1.1.1.35). Catalysed by 3-hydroxyacyl-CoA dehydrogenase / enoyl-CoA hydratase / 3-hydroxybutyryl-CoA epimerase: STMDT2_23571; 3-hydroxyacyl-CoA dehydrogenase / enoyl-CoA hydratase / 3-hydroxybutyryl-CoA epimerase / enoyl-CoA isomerase: fadB.
5-Methyl-3-oxo-4-hexenoyl-CoA <=> 3-Methylcrotonyl-CoA. 5-Methyl-3-oxo-4-hexenoyl-CoA + CoA <=> 3-Methylcrotonyl-CoA + Acetyl-CoA (R08095, EC 2.3.1.16). Catalysed by acetyl-CoA acyltransferase: STMDT2_23581, fadA.
2-Aminoethylphosphonate <=> Phosphonoacetaldehyde. 2-Aminoethylphosphonate + Pyruvate <=> Phosphonoacetaldehyde + L-Alanine (R04152, EC 2.6.1.37). Catalysed by 2-aminoethylphosphonate-pyruvate transaminase: phnW (STMDT2_04271).
O-Phospho-L-serine <=> 3-Phosphonooxypyruvate. O-Phospho-L-serine + 2-Oxoglutarate <=> 3-Phosphonooxypyruvate + L-Glutamate (R04173, EC 2.6.1.52). Catalysed by phosphoserine aminotransferase: serC (STMDT2_09131).
2,3,4,5-Tetrahydrodipicolinate <=> (2S,4S)-4-Hydroxy-2,3,4,5-tetrahydrodipicolinate. 2,3,4,5-Tetrahydrodipicolinate + NAD+ + H2O <=> (2S,4S)-4-Hydroxy-2,3,4,5-tetrahydrodipicolinate + NADH + H+ (R04198, EC 1.17.1.8). Catalysed by 4-hydroxy-tetrahydrodipicolinate reductase: dapB (STMDT2_00651).
2,3,4,5-Tetrahydrodipicolinate <=> (2S,4S)-4-Hydroxy-2,3,4,5-tetrahydrodipicolinate. 2,3,4,5-Tetrahydrodipicolinate + NADP+ + H2O <=> (2S,4S)-4-Hydroxy-2,3,4,5-tetrahydrodipicolinate + NADPH + H+ (R04199, EC 1.17.1.8). Catalysed by 4-hydroxy-tetrahydrodipicolinate reductase: dapB.
Protoanemonin <=> cis-Acetylacrylate. Protoanemonin + H2O <=> cis-Acetylacrylate (R05510, EC 3.1.1.45). Catalysed by carboxymethylenebutenolidase: ysgA (STMDT2_38351).
2,3,4,5-Tetrahydrodipicolinate <=> N-Succinyl-2-L-amino-6-oxoheptanedioate. Succinyl-CoA + 2,3,4,5-Tetrahydrodipicolinate + H2O <=> CoA + N-Succinyl-2-L-amino-6-oxoheptanedioate (R04365, EC 2.3.1.117). Catalysed by 2,3,4,5-tetrahydropyridine-2,6-dicarboxylate N-succinyltransferase: dapD (STMDT2_02151).
N-Succinyl-LL-2,6-diaminoheptanedioate <=> N-Succinyl-2-L-amino-6-oxoheptanedioate. N-Succinyl-LL-2,6-diaminoheptanedioate + 2-Oxoglutarate <=> N-Succinyl-2-L-amino-6-oxoheptanedioate + L-Glutamate (R04475, EC 2.6.1.17). Catalysed by acetylornithine/N-succinyldiaminopimelate aminotransferase: argD (STMDT2_33551).
cis-4-Carboxymethylenebut-2-en-4-olide <=> 2-Maleylacetate. cis-4-Carboxymethylenebut-2-en-4-olide + H2O <=> 2-Maleylacetate (R03893, EC 3.1.1.45). Catalysed by carboxymethylenebutenolidase: ysgA.
Chloroacetic acid <=> Glycolate. Chloroacetic acid + H2O <=> Glycolate + Hydrochloric acid (R05287, EC 3.8.1.3). Catalysed by haloacetate dehalogenase: STMDT2_03281.
trans-3-Chloro-2-propene-1-ol <=> trans-3-Chloroallyl aldehyde. trans-3-Chloro-2-propene-1-ol + NAD+ <=> trans-3-Chloroallyl aldehyde + NADH + H+ (R05233, EC 1.1.1.1). Catalysed by alcohol dehydrogenase: STMDT2_39071; S-(hydroxymethyl)glutathione dehydrogenase / alcohol dehydrogenase: adhC; acetaldehyde dehydrogenase / alcohol dehydrogenase: adh; alcohol dehydrogenase, propanol-preferring: adhP.
cis-3-Chloro-2-propene-1-ol <=> cis-3-Chloroallyl aldehyde. cis-3-Chloro-2-propene-1-ol + NAD+ <=> cis-3-Chloroallyl aldehyde + NADH + H+ (R05234, EC 1.1.1.1). Catalysed by alcohol dehydrogenase: STMDT2_39071; S-(hydroxymethyl)glutathione dehydrogenase / alcohol dehydrogenase: adhC; acetaldehyde dehydrogenase / alcohol dehydrogenase: adh; alcohol dehydrogenase, propanol-preferring: adhP.
Phenylacetaldehyde <=> Phenylacetic acid. Phenylacetaldehyde + NAD+ + H2O <=> Phenylacetic acid + NADH + H+ (R02536, EC 1.2.1.39). Catalysed by phenylacetaldehyde dehydrogenase: STMDT2_30231.
Benzoylacetyl-CoA <=> Benzoyl-CoA. Benzoylacetyl-CoA + CoA <=> Benzoyl-CoA + Acetyl-CoA (R05506, EC 2.3.1.16). Catalysed by acetyl-CoA acyltransferase: STMDT2_23581, fadA.
cis-2-Chloro-4-carboxymethylenebut-2-en-1,4-olide <=> 2-Chloromaleylacetate. cis-2-Chloro-4-carboxymethylenebut-2-en-1,4-olide + H2O <=> 2-Chloromaleylacetate (R05511, EC 3.1.1.45). Catalysed by carboxymethylenebutenolidase: ysgA.
trans-4-Carboxymethylenebut-2-en-4-olide <=> 2-Maleylacetate. trans-4-Carboxymethylenebut-2-en-4-olide + H2O <=> 2-Maleylacetate (R06838, EC 3.1.1.45). Catalysed by carboxymethylenebutenolidase: ysgA.
D-Mannonate <=> 2-Dehydro-3-deoxy-D-gluconate. D-Mannonate <=> 2-Dehydro-3-deoxy-D-gluconate + H2O (R05606, EC 4.2.1.8). Catalysed by mannonate dehydratase: uxuA (STMDT2_30291); mannonate dehydratase: rspA (STMDT2_14321).
2,5-Dichloro-carboxymethylenebut-2-en-4-olide <=> 2,5-Dichloro-4-oxohex-2-enedioate. 2,5-Dichloro-carboxymethylenebut-2-en-4-olide + H2O <=> 2,5-Dichloro-4-oxohex-2-enedioate (R06835, EC 3.1.1.45). Catalysed by carboxymethylenebutenolidase: ysgA.
1-Hydroxymethylnaphthalene <=> 1-Naphthaldehyde. 1-Hydroxymethylnaphthalene + NAD+ <=> 1-Naphthaldehyde + NADH + H+ (R06917, EC 1.1.1.1). Catalysed by alcohol dehydrogenase: STMDT2_39071; S-(hydroxymethyl)glutathione dehydrogenase / alcohol dehydrogenase: adhC; acetaldehyde dehydrogenase / alcohol dehydrogenase: adh; alcohol dehydrogenase, propanol-preferring: adhP.
(2-Naphthyl)methanol <=> 2-Naphthaldehyde. (2-Naphthyl)methanol + NAD+ <=> 2-Naphthaldehyde + NADH + H+ (R06927, EC 1.1.1.1). Catalysed by alcohol dehydrogenase: STMDT2_39071; S-(hydroxymethyl)glutathione dehydrogenase / alcohol dehydrogenase: adhC; acetaldehyde dehydrogenase / alcohol dehydrogenase: adh; alcohol dehydrogenase, propanol-preferring: adhP.
3-Hydroxy-5-oxohexanoate <=> 3-Hydroxy-5-oxohexanoyl-CoA. 3-Hydroxy-5-oxohexanoate + Acetyl-CoA <=> 3-Hydroxy-5-oxohexanoyl-CoA + Acetate (R07832, EC 2.8.3.8). Catalysed by acetate CoA-transferase: STMDT2_12901.
Trinitrotoluene <=> 4-Hydroxylamino-2,6-dinitrotoluene. Trinitrotoluene + 2 NADPH + 2 H+ <=> 4-Hydroxylamino-2,6-dinitrotoluene + 2 NADP+ + H2O (R08014, EC 1.-.-.-). Catalysed by nitroreductase: mdaA (STMDT2_08501); nitroreductase / dihydropteridine reductase: nfnB (STMDT2_05691); N-ethylmaleimide reductase: nemA (STMDT2_13661).
2,4-Diamino-6-nitrotoluene <=> 2,4-Diamino-6-hydroxylaminotoluene (R08034, EC 1.12.99.6). Catalysed by hydrogenase large subunit: hyaB2 (STMDT2_14641), STMDT2_17071, hybC (STMDT2_30411); hydrogenase small subunit: hyaA2 (STMDT2_14651), hyaA (STMDT2_17061), hyb0 (STMDT2_30441).
Trinitrotoluene <=> 4-Hydroxylamino-2,6-dinitrotoluene. Trinitrotoluene + 2 NADH + 2 H+ <=> 4-Hydroxylamino-2,6-dinitrotoluene + 2 NAD+ + H2O (R08017, EC 1.-.-.-). Catalysed by nitroreductase: mdaA; nitroreductase / dihydropteridine reductase: nfnB; N-ethylmaleimide reductase: nemA.
Trinitrotoluene <=> 2-Hydroxylamino-4,6-dinitrotoluene. Trinitrotoluene + 2 NADH + 2 H+ <=> 2-Hydroxylamino-4,6-dinitrotoluene + 2 NAD+ + H2O (R08042, EC 1.-.-.-). Catalysed by nitroreductase: mdaA; nitroreductase / dihydropteridine reductase: nfnB; N-ethylmaleimide reductase: nemA.
Nerol <=> cis-Citral. Nerol + NADP+ <=> cis-Citral + NADPH + H+ (R08083, EC 1.1.1.183). Catalysed by alcohol/geraniol dehydrogenase (NADP+): STMDT2_43321.
5-Fluoromuconolactone <=> 2-Maleylacetate. 5-Fluoromuconolactone + H2O <=> 2-Maleylacetate + Hydrofluoric acid (R08120, EC 3.1.1.45). Catalysed by carboxymethylenebutenolidase: ysgA.
4-Fluoromuconolactone <=> 2-Maleylacetate. 4-Fluoromuconolactone + H2O <=> 2-Maleylacetate + Hydrofluoric acid (R08121, EC 3.1.1.45). Catalysed by carboxymethylenebutenolidase: ysgA.
2,3,5-Trichlorodienelactone <=> 2,3,5-Trichloromaleylacetate. 2,3,5-Trichlorodienelactone + H2O <=> 2,3,5-Trichloromaleylacetate (R09136, EC 3.1.1.45). Catalysed by carboxymethylenebutenolidase: ysgA.
3-Chloro-2-methyldienelactone <=> 3-Chloro-2-methylmaleylacetate. 3-Chloro-2-methyldienelactone + H2O <=> 3-Chloro-2-methylmaleylacetate (R09220, EC 3.1.1.45). Catalysed by carboxymethylenebutenolidase: ysgA.
2-Chloro-5-methyl-cis-dienelactone <=> 2-Chloro-5-methylmaleylacetate. 2-Chloro-5-methyl-cis-dienelactone + H2O <=> 2-Chloro-5-methylmaleylacetate (R09222, EC 3.1.1.45). Catalysed by carboxymethylenebutenolidase: ysgA.
1D-chiro-Inositol <=> 1-Keto-D-chiro-inositol. 1D-chiro-Inositol + NAD+ <=> 1-Keto-D-chiro-inositol + NADH + H+ (R09951, EC 1.1.1.369). Catalysed by myo-inositol 2-dehydrogenase / D-chiro-inositol 1-dehydrogenase: STMDT2_42721, STMDT2_42781.
1-Keto-D-chiro-inositol <=> 2,4,6/3,5-Pentahydroxycyclohexanone (R09952, EC 5.3.99.11). Catalysed by 2-keto-myo-inositol isomerase: STMDT2_42741, STMDT2_42801.
2-Amino-2-deoxy-D-gluconate <=> D-Glucosaminate-6-phosphate. 2-Amino-2-deoxy-D-gluconate + Protein N(pi)-phospho-L-histidine <=> D-Glucosaminate-6-phosphate + Protein histidine (R10407, EC 2.7.1.203). Catalysed by D-glucosaminate PTS system EIIA component: STMDT2_36551; D-glucosaminate PTS system EIIB component: STMDT2_36541; D-glucosaminate PTS system EIIC component: STMDT2_36531; D-glucosaminate PTS system EIID component: STMDT2_36521.
D-Glucosaminate-6-phosphate <=> 2-Dehydro-3-deoxy-6-phospho-D-gluconate. D-Glucosaminate-6-phosphate <=> 2-Dehydro-3-deoxy-6-phospho-D-gluconate + Ammonia (R10408, EC 4.3.1.29). Catalysed by D-glucosaminate-6-phosphate ammonia-lyase: STMDT2_36511.
3,24-Dioxocholest-4-en-26-oyl-CoA <=> 3-Oxochol-4-en-24-oyl-CoA. 3,24-Dioxocholest-4-en-26-oyl-CoA + CoA <=> 3-Oxochol-4-en-24-oyl-CoA + Propanoyl-CoA (R13467, EC 2.3.1.16). Catalysed by acetyl-CoA acyltransferase: STMDT2_23581, fadA.
3,22-Dioxochol-4-en-24-oyl-CoA <=> 3-Oxopregnene-20-carboxyl-CoA. 3,22-Dioxochol-4-en-24-oyl-CoA + CoA <=> 3-Oxopregnene-20-carboxyl-CoA + Acetyl-CoA (R13471, EC 2.3.1.16). Catalysed by acetyl-CoA acyltransferase: STMDT2_23581, fadA.
3-[(3aS,4S,5R,7aS)-5-Hydroxy-7a-methyl-1-oxooctahydro-1H-inden-4-yl]-3-oxopropanoyl-CoA <=> (3aS,4S,5R,7aS)-5-Hydroxy-7a-methyl-1-oxooctahydro-1H-indene-4-carboxyl-CoA + Acetyl-CoA. 3-[(3aS,4S,5R,7aS)-5-Hydroxy-7a-methyl-1-oxooctahydro-1H-inden-4-yl]-3-oxopropanoyl-CoA + CoA <=> (3aS,4S,5R,7aS)-5-Hydroxy-7a-methyl-1-oxooctahydro-1H-indene-4-carboxyl-CoA + Acetyl-CoA (R13479, EC 2.3.1.16). Catalysed by acetyl-CoA acyltransferase: STMDT2_23581, fadA.
9-Carboxy-6-methyl-3,7-dioxononanoyl-CoA <=> 7-Carboxy-4-methyl-5-oxoheptanoyl-CoA. 9-Carboxy-6-methyl-3,7-dioxononanoyl-CoA + CoA <=> 7-Carboxy-4-methyl-5-oxoheptanoyl-CoA + Acetyl-CoA (R13483, EC 2.3.1.16). Catalysed by acetyl-CoA acyltransferase: STMDT2_23581, fadA.

[Other genes on the map]
kduI (STMDT2_29171): 4-deoxy-L-threo-5-hexosulose-uronate ketol-isomerase [K01815; EC 5.3.1.17]
fucU (STMDT2_28791): fuscose operon fucU protein [K02431; EC 5.1.3.29]
torC (STMDT2_37021): cytochrome c-type protein [K03532]
torD (STMDT2_37001): TorD protein [K03533]
fdx (STMDT2_24991): ferredoxin [K04755]

The pathway described above: Microbial metabolism in diverse environments - Salmonella enterica subsp. enterica serovar Typhimurium DT2
KEGG pathway senr01120

[Modules complete in this genome]
Formaldehyde assimilation, ribulose monophosphate pathway (M00345)
Pentose phosphate pathway (Pentose phosphate cycle) (M00004)
Pentose phosphate pathway, oxidative phase, glucose-6P => ribulose-5P (M00006)
Pentose phosphate pathway, non-oxidative phase, fructose-6P => ribose-5P (M00007)
Entner-Doudoroff pathway, glucose-6P => glyceraldehyde-3P + pyruvate (M00008)
Assimilatory sulfate reduction, sulfate => H2S (M00176)
Homoprotocatechuate degradation, homoprotocatechuate => 2-oxohept-3-enedioate (M00533)
Ascorbate degradation, ascorbate => D-xylulose-5P (M00550)
Dissimilatory nitrate reduction, nitrate => ammonia (M00530)
Phosphate acetyltransferase-acetate kinase pathway, acetyl-CoA => acetate (M00579)
Pentose phosphate pathway, archaea, fructose-6P => ribose-5P (M00580)
CAM (Crassulacean acid metabolism), dark (M00168)
Lysine degradation, bacteria, L-lysine => succinate (M00956)
Methylcitrate cycle (M00982)
